# RNA degradation - Helicobacter pylori 52
KEGG pathway hpz03018
Organism: Helicobacter pylori 52 (Prokaryotes > Bacteria > Campylobacterota > Helicobacter)
Genes are placed on KEGG's reference pathway by orthology. The organism may not use every step.
Class: Genetic Information Processing > Folding, sorting and degradation

Genes:
  ppk (HPKB_0441): polyphosphate kinase [K00937; EC 2.7.4.1]
  HPKB_1150: polynucleotide phosphorylase [K00962; EC 2.7.7.8]
  HPKB_0703: tRNA CCA-pyrophosphorylase [K00970; EC 2.7.7.19]
  eno (HPKB_0162): phosphopyruvate hydratase [K01689; EC 4.2.1.11]
  rho (HPKB_0793): transcription termination factor Rho [K03628]
  dnaK (HPKB_0121): chaperone and heatshock protein 70 [K04043]
  groEL (HPKB_0013): chaperonin GroEL [K04077; EC 5.6.1.7]
  HPKB_0257: DEAD-box ATP dependent DNA helicase [K05592; EC 5.6.2.7]
  mutT (HPKB_1164): putative (di)nucleoside polyphosphate hydrolase [K08311; EC 3.6.1.-]
  HPKB_1183: ribonuclease R [K12573; EC 3.1.13.1]
  HPKB_1327: ribonuclease J [K12574; EC 3.1.-.-]
  HPKB_0587: ribonucrease Y [K18682; EC 3.1.-.-]
